One subsystem of Lactobacillus plantarum strain CIP104448 (Tjmoutinho/Lactobacillus), a genome-scale metabolic model of Lactiplantibacillus plantarum: 6 reactions and 4 genes.
The model file names no subsystems; reactions are grouped by the subsystem or pathway that their identifiers have in BiGG, VMH, KEGG or MetaCyc, so a group may be only a fragment of its pathway.

1. chenodeoxycholoyltaurine amidohydrolase, EC 3.5.1.24, 3.5.1.74
   H2O + Taurochenodeoxycholate ⇌ Taurine + Chenodiol  (cytosol)
   Genes: 1590_._145_._peg_._1024

2. Taurocholate amidohydrolase, EC 3.5.1.24
   H2O + Taurocholate ⇌ Taurine + Cholate  (cytosol)
   Genes: 1590_._145_._peg_._1024

3. Glycocholate amidohydrolase, EC 3.5.1.24
   H2O + Glycocholate ⇌ Glycine + Cholate  (cytosol)
   Genes: 1590_._145_._peg_._1024

4. Glycochenodeoxycholate amidohydrolase, EC 3.5.1.24
   H2O + Glycochenodeoxycholate ⇌ Glycine + Chenodiol  (cytosol)
   Genes: 1590_._145_._peg_._1024

5. 3alpha,7alpha,12alpha-trihydroxy-5beta-cholanoyl-CoA:propanoyl-CoA C-acyltransferase, EC 2.3.1.176
   Propionyl-CoA + Choloyl-CoA ⇌ CoA + 3alpha,7alpha,12alpha-Trihydroxy-5beta-24-oxocholestanoyl-CoA  (cytosol)
   Genes: 1590_._145_._peg_._2461 or 1590_._145_._peg_._2558 or 1590_._145_._peg_._978

6. Propanoyl-CoA:acetyl-CoA C-acyltransferase, EC 2.3.1.176
   Propionyl-CoA + Chenodeoxycholoyl-CoA ⇌ CoA + 3alpha,7alpha-Dihydroxy-5beta-24-oxocholestanoyl-CoA  (cytosol)
   Genes: 1590_._145_._peg_._2461 or 1590_._145_._peg_._2558 or 1590_._145_._peg_._978

Subsystem: Primary bile acid biosynthesis